Plant polysaccharide degradation in Enterococcus faecium E1574
Subsystem of AGORA2 Enterococcus faecium E1574, a genome-scale metabolic model of Enterococcus faecium E1574, version 2.01. It holds 7 reactions and 3 genes.

reaction | equation | compartment | EC | gene rule | PMID
arabinotriose arabinosidase | Arabinotriose + 2 H2O → 3 L-arabinose | extracellular space | 3.2.1.55 | OI7_RS15525 or OI7_RS15550 | -
a-galactosidase (melibiose) | H2O + Melibiose → D-Galactose + D-glucose | cytosol | 3.2.1.22 | OI7_RS09240 | -
a-galactosidase (stachyose) | H2O + Stachyose ⇌ D-Galactose + Raffinose | cytosol | 3.2.1.22 | OI7_RS09240 | -
Raffinose galactohydrolase | H2O + Raffinose → D-Galactose + Sucrose | cytosol | 3.2.1.22 | OI7_RS09240 | -
Beta-2-1 fructan degradation, extracellular | 2 H2O + Kestose (2 fru, 1 glc inulin-type fructo-oligosaccharide) → 2 D-Fructose + D-glucose | extracellular space | 3.2.1.65 | - | -
Beta-2-1 fructan degradation, extracellular | 4 H2O + Kestopentaose (4 fru, 1 glc inulin-type fructo-oligosaccharide) → 4 D-Fructose + D-glucose | extracellular space | 3.2.1.65 | - | -
Beta-2-1 fructan degradation, extracellular | 3 H2O + Kestotetraose (3 fru, 1 glc inulin-type fructo-oligosaccharide) → 3 D-Fructose + D-glucose | extracellular space | 3.2.1.65 | - | -

Genes: OI7_RS15525, OI7_RS15550, OI7_RS09240